Cardiolipin Biosynthesis CL(10:0/18:0/a-21:0/i-22:0) (SMP0178684)

Organism: Homo sapiens
Category: Metabolite Pathway / Metabolic

Description:
Cardiolipin (CL) is an important component of the inner mitochondrial membrane where it constitutes about 20% of the total lipid composition. It is essential for the optimal function of numerous enzymes that are involved in mitochondrial energy metabolism (Wikipedia). Cardiolipin biosynthesis occurs mainly in the mitochondria, but there also exists an alternative synthesis route for CDP-diacylglycerol that takes place in the endoplasmic reticulum. This second route may supplement this pathway. All membrane-localized enzymes are coloured dark green in the image. First, dihydroxyacetone phosphate (or glycerone phosphate) from glycolysis is used by the cytosolic enzyme glycerol-3-phosphate dehydrogenase [NAD(+)] to synthesize sn-glycerol 3-phosphate. Second, the mitochondrial outer membrane enzyme glycerol-3-phosphate acyltransferase esterifies an acyl-group to the sn-1 position of sn-glycerol 3-phosphate to form 1-acyl-sn-glycerol 3-phosphate (lysophosphatidic acid or LPA). Third, the enzyme 1-acyl-sn-glycerol-3-phosphate acyltransferase converts LPA into phosphatidic acid (PA or 1,2-diacyl-sn-glycerol 3-phosphate) by esterifying an acyl-group to the sn-2 position of the glycerol backbone. PA is then transferred to the inner mitochondrial membrane to continue cardiolipin synthesis. Fourth, magnesium-dependent phosphatidate cytidylyltransferase catalyzes the conversion of PA into CDP-diacylglycerol. Fifth, CDP-diacylglycerol--glycerol-3-phosphate 3-phosphatidyltransferase synthesizes phosphatidylglycerophosphate (PGP). Sixth, phosphatidylglycerophosphatase and protein-tyrosine phosphatase dephosphorylates PGP to form phosphatidylglycerol (PG). Last, cardiolipin synthase catalyzes the synthesis of cardiolipin by transferring a phosphatidyl group from a second CDP-diacylglycerol to PG. It requires a divalent metal cation cofactor.

Proteins:
Glycerol-3-phosphate dehydrogenase [NAD(+)], cytoplasmic (GPD1, P21695); 1-Acyl-sn-glycerol-3-phosphate acyltransferase epsilon (AGPAT5, Q9NUQ2); Phosphatidate cytidylyltransferase 2 (CDS2, O95674); CDP-diacylglycerol--glycerol-3-phosphate 3-phosphatidyltransferase, mitochondrial (PGS1, Q32NB8); Phosphatidylglycerophosphatase and protein-tyrosine phosphatase 1 (PTPMT1, Q8WUK0); Cardiolipin synthase (CRLS1, Q9UJA2); Glycerol-3-phosphate acyltransferase

Genes in the diagram:
GPAM

Metabolites:
CDP-DG(10:0/18:0); CDP-DG(a-21:0/i-22:0); Coenzyme A; Cytidine monophosphate; Cytidine triphosphate; Decanoyl-CoA; Dihydroxyacetone phosphate; Glycerol 3-phosphate; Hydrogen Ion; LysoPA(10:0/0:0); NAD; NADH; PA(10:0/18:0); PG(16:0/16:0); PGP(10:0/18:0); Phosphate; Pyrophosphate; Stearoyl-CoA; Water

Reactions among these elements:
1. Dihydroxyacetone phosphate + NADH => Glycerol 3-phosphate + NAD; catalyst: Glycerol-3-phosphate dehydrogenase [NAD(+)], cytoplasmic (GPD1)
2. Decanoyl-CoA + Glycerol 3-phosphate => Coenzyme A + LysoPA(10:0/0:0); catalyst: Glycerol-3-phosphate acyltransferase (GPAM), glycerol-3-phosphate acyltransferase
3. LysoPA(10:0/0:0) + Stearoyl-CoA => Coenzyme A + PA(10:0/18:0); catalyst: 1-Acyl-sn-glycerol-3-phosphate acyltransferase epsilon

References:
PMID 16678169, PMID 21173190, PMID 22409430, PMID 18238778, PMID 16460752, PMID 24549054, PMID 7772607, PMID 14702039, PMID 17974005